Glycolysis/gluconeogenesis in Clostridium symbiosum ATCC 14940
Subsystem of AGORA 1.03 Clostridium symbiosum ATCC 14940, a genome-scale metabolic model of Clostridium symbiosum ATCC 14940. It holds 25 reactions and 38 genes.

- ethanol + NAD+ <-> acetaldehyde + H+ + NADH in the cytosol. alcohol dehydrogenase (ethanol) (EC 1.1.1.1, 1.1.1.71), encoded by (g.215864.CDS.3281 or g.215864.CDS.4503 or g.215864.CDS.2760 or g.215864.CDS.2560 or g.215864.CDS.3217 or g.215864.CDS.2285 or g.215864.CDS.2109) or (g.215864.CDS.2109 or g.215864.CDS.3281 or g.215864.CDS.4503 or g.215864.CDS.2560 or g.215864.CDS.2760 or g.215864.CDS.3217 or g.215864.CDS.2285).
- D-Glycerate 2-phosphate <-> H2O + Phosphoenolpyruvate in the cytosol. Enolase (EC 4.2.1.11), encoded by g.215864.CDS.875.
- ADP + H+ + Phosphoenolpyruvate -> ATP + pyruvate in the cytosol. Pyruvate Kinase (EC 2.7.1.40), encoded by g.215864.CDS.1995.
- (S)-lactate + NAD+ <-> H+ + NADH + pyruvate in the cytosol. L-Lactate Dehydrogenase (EC 1.1.1.27), encoded by (g.215864.CDS.2272 or g.215864.CDS.574 or g.215864.CDS.3628) or (g.215864.CDS.574 or g.215864.CDS.2272 or g.215864.CDS.3628).
- ATP + phosphate + pyruvate -> AMP + H+ + Phosphoenolpyruvate + Diphosphate in the cytosol. Pyruvate,phosphate dikinase. (EC 2.7.9.1), encoded by g.215864.CDS.2569.
- ATP + H2O + pyruvate -> AMP + 2 H+ + Phosphoenolpyruvate + phosphate in the cytosol. phosphoenolpyruvate synthase (EC 2.7.9.2), encoded by g.215864.CDS.1971.
- ATP + D-Fructose 1-phosphate -> ADP + D-Fructose 1,6-bisphosphate + H+ in the cytosol. fructose-1-phosphate kinase (EC 2.7.1.56), encoded by (unknown gene and (g.215864.CDS.187 or g.215864.CDS.4085)) or g.215864.CDS.3622.
- D-Fructose 1,6-bisphosphate <-> Dihydroxyacetone phosphate + Glyceraldehyde 3-phosphate in the cytosol. Fructose-Bisphosphate Aldolase (EC 4.1.2.13), encoded by g.215864.CDS.534 or g.215864.CDS.4218.
- Dihydroxyacetone phosphate <-> Glyceraldehyde 3-phosphate in the cytosol. Triose-Phosphate Isomerase (EC 5.3.1.1), encoded by g.215864.CDS.3785.
- Glyceraldehyde 3-phosphate + NAD+ + phosphate <-> 3-Phospho-D-glyceroyl phosphate + H+ + NADH in the cytosol. Glyceraldehyde-3-Phosphate Dehydrogenase (EC 1.2.1.12, 1.2.1.59), encoded by g.215864.CDS.3483.
- 3-Phospho-D-glyceroyl phosphate + H2O -> 3-Phospho-D-glycerate + H+ + phosphate in the cytosol. Acylphosphatase (EC 3.6.1.7), encoded by g.215864.CDS.72.
- 3-Phospho-D-glycerate + ATP <-> 3-Phospho-D-glyceroyl phosphate + ADP in the cytosol. Phosphoglycerate Kinase (EC 2.7.2.3), encoded by g.215864.CDS.3193.
- D-Glycerate 2-phosphate <-> 3-Phospho-D-glycerate in the cytosol. Phosphoglycerate Mutase (EC 5.4.2.1, 5.4.2.11, 5.4.2.12), encoded by g.215864.CDS.3214.
- D-Fructose 1,6-bisphosphate + H2O -> D-Fructose 6-phosphate + phosphate in the cytosol. Fructose-Bisphosphatase (EC 3.1.3.11), encoded by (g.215864.CDS.2840 or g.215864.CDS.3340) or g.215864.CDS.1573.
- beta-D-glucose 6-phosphate <-> D-Fructose 6-phosphate in the cytosol. beta-D-Glucose 6-phosphate ketol-isomerase (EC 5.3.1.9), encoded by g.215864.CDS.1428.
- ATP + D-Fructose 6-phosphate -> ADP + D-Fructose 1,6-bisphosphate + H+ in the cytosol. Phosphofructokinase (EC 2.7.1.11), encoded by g.215864.CDS.3712 or g.215864.CDS.1474 or g.215864.CDS.1405 or g.215864.CDS.3926.
- D-Glucose 6-phosphate <-> D-Fructose 6-phosphate in the cytosol. Glucose-6-Phosphate Isomerase (EC 5.3.1.9), encoded by g.215864.CDS.1428.
- beta D-glucose <-> D-glucose in the cytosol. aldose 1-epimerase (glucose), reversible, encoded by g.215864.CDS.3559.
- ATP + D-glucose -> ADP + D-Glucose 6-phosphate + H+ in the cytosol. Hexokinase (D-Glucose:ATP) (EC 2.7.1.1, 2.7.1.2), encoded by g.215864.CDS.2492.
- D-Glucose 6-phosphate <-> beta-D-glucose 6-phosphate in the cytosol. alpha-D-Glucose 6-phosphate ketol-isomerase (EC 5.1.3.15, 5.3.1.9), encoded by g.215864.CDS.1428.
- D-Glucose 1-phosphate <-> D-Glucose 6-phosphate in the cytosol. Phosphoglucomutase (EC 5.4.2.2, 5.4.2.5, 5.4.2.8), no gene assigned.
- ATP + D-Glucose 1-phosphate + H+ -> ADP alpha-D-glucoside(2-) + Diphosphate in the cytosol. glucose-1-phosphate adenylyltransferase (EC 2.7.7.27), encoded by (g.215864.CDS.1282 or g.215864.CDS.1143) and unknown gene.
- ATP + beta D-glucose -> ADP + beta-D-glucose 6-phosphate + H+ in the cytosol. ATPD-glucose 6-phosphotransferase, encoded by g.215864.CDS.2492.
- dihydrolipoamide + NAD+ -> H+ + lipoamide + NADH in the cytosol. pyruvate dehydrogenase (dihydrolipoamide dehydrogenase), encoded by g.215864.CDS.228 or g.215864.CDS.4448.
- ATP + D-Tagatose 6-phosphate -> ADP + H+ + D-Tagatose 1,6-biphosphate in the cytosol. Phosphofructokinase (EC 2.7.1.11, 2.7.1.144, 2.7.1.56), encoded by (unknown gene and (g.215864.CDS.4085 or g.215864.CDS.187)) or (g.215864.CDS.3926 or g.215864.CDS.1405 or g.215864.CDS.3712 or g.215864.CDS.1474) or g.215864.CDS.3622.